One subsystem of Model Exported from COBRA Toolbox (emilpaulitz/PCM), a genome-scale metabolic model of an organism or community that the file does not name: 22 reactions and 10 genes.

reaction | equation | compartment | EC | gene rule | PMID
D-ribose-5-phosphate aldose-ketose-isomerase | D-Ribose 5-phosphate + 0.000129888 prot_G00735 -> Ribulose 5-phosphate | chloroplast | 5.3.1.6 | ATBla_1_3G13880 | -
D-ribose-5-phosphate aldose-ketose-isomerase (reversible) | Ribulose 5-phosphate + 0.00196342 prot_G00735 -> D-Ribose 5-phosphate | chloroplast | 5.3.1.6 | ATBla_1_3G13880 | -
D-sedoheptulose-7-phosphate:thiamin diphosphate glycolaldehydetransferase (reversible) | D-Ribose 5-phosphate + alpha,beta-Dihydroxyethyl-TPP + 0.173234 prot_G00418 -> ThPP, Thiamine pyrophosphate + 2 H+, proton + Sedoheptulose 7-phosphate | chloroplast | 2.2.1.1 | ATBla_1_2G44520 | -
D-xylulose-5-phosphate:thiamin diphosphate glycolaldehydetransferase; | ThPP, Thiamine pyrophosphate + 2 H+, proton + Xylulose 5-phosphate + 0.173234 prot_G00418 -> Glyceraldehyde 3-phosphate + alpha,beta-Dihydroxyethyl-TPP | chloroplast | 2.2.1.1 | ATBla_1_2G44520 | -
D-xylulose-5-phosphate:thiamin diphosphate glycolaldehydetransferase; (reversible) | Glyceraldehyde 3-phosphate + alpha,beta-Dihydroxyethyl-TPP + 0.173234 prot_G00418 -> ThPP, Thiamine pyrophosphate + 2 H+, proton + Xylulose 5-phosphate | chloroplast | 2.2.1.1 | ATBla_1_2G44520 | -
D-xylulose-5-phosphate:thiamin diphosphate glycolaldehydetransferase; | ThPP, Thiamine pyrophosphate + 2 H+, proton + Xylulose 5-phosphate + 0.173354 prot_G00911 -> Glyceraldehyde 3-phosphate + alpha,beta-Dihydroxyethyl-TPP | chloroplast | 2.2.1.1 | ATBla_1_3G55910 | -
D-xylulose-5-phosphate:thiamin diphosphate glycolaldehydetransferase; (reversible) | Glyceraldehyde 3-phosphate + alpha,beta-Dihydroxyethyl-TPP + 0.173354 prot_G00911 -> ThPP, Thiamine pyrophosphate + 2 H+, proton + Xylulose 5-phosphate | chloroplast | 2.2.1.1 | ATBla_1_3G55910 | -
D-sedoheptulose-7-phosphate:thiamin diphosphate glycolaldehydetransferase | ThPP, Thiamine pyrophosphate + 2 H+, proton + Sedoheptulose 7-phosphate + 0.173234 prot_G00418 -> D-Ribose 5-phosphate + alpha,beta-Dihydroxyethyl-TPP | chloroplast | 2.2.1.1 | ATBla_1_2G44520 | -
D-sedoheptulose-7-phosphate:thiamin diphosphate glycolaldehydetransferase (reversible) | D-Ribose 5-phosphate + alpha,beta-Dihydroxyethyl-TPP + 0.173354 prot_G00911 -> ThPP, Thiamine pyrophosphate + 2 H+, proton + Sedoheptulose 7-phosphate | chloroplast | 2.2.1.1 | ATBla_1_3G55910 | -
D-sedoheptulose-7-phosphate:thiamin diphosphate glycolaldehydetransferase | ThPP, Thiamine pyrophosphate + 2 H+, proton + Sedoheptulose 7-phosphate + 0.173354 prot_G00911 -> D-Ribose 5-phosphate + alpha,beta-Dihydroxyethyl-TPP | chloroplast | 2.2.1.1 | ATBla_1_3G55910 | -
alpha-D-Glucose 6-phosphate ketol-isomerase (reversible) | 2 H+, proton + beta-D-glucose 6-phosphate + 0.0348543 prot_G01139 -> alpha-D-Glucose 6-phosphate | chloroplast | 5.3.1.9, 5.1.3.15 | ATBla_1_4G31460 | -
alpha-D-Glucose 6-phosphate ketol-isomerase | alpha-D-Glucose 6-phosphate + 0.00797179 prot_G01139 -> 2 H+, proton + beta-D-glucose 6-phosphate | chloroplast | 5.3.1.9, 5.1.3.15 | ATBla_1_4G31460 | -
sedoheptulose-7-phosphate:D-glyceraldehyde-3-phosphate glyceronetransferase | 2 H+, proton + Glyceraldehyde 3-phosphate + Sedoheptulose 7-phosphate + 0.849979 prot_G01232 -> D-Fructose 6-phosphate + Erythrose 4-phosphate | chloroplast | 2.2.1.2 | ATBla_1_5G21330 | -
alpha-D-Glucose 6-phosphate ketol-isomerase (reversible) | D-Fructose 6-phosphate + 0.0239154 prot_G01139 -> alpha-D-Glucose 6-phosphate | chloroplast | 5.3.1.9 | ATBla_1_4G31460 | -
alpha-D-Glucose 6-phosphate ketol-isomerase | alpha-D-Glucose 6-phosphate + 0.00466817 prot_G01139 -> D-Fructose 6-phosphate | chloroplast | 5.3.1.9 | ATBla_1_4G31460 | -
sedoheptulose-7-phosphate:D-glyceraldehyde-3-phosphate glyceronetransferase (reversible) | D-Fructose 6-phosphate + Erythrose 4-phosphate + 0.495503 prot_G01232 -> 2 H+, proton + Glyceraldehyde 3-phosphate + Sedoheptulose 7-phosphate | chloroplast | 2.2.1.2 | ATBla_1_5G21330 | -
beta-D-glucose-6-phosphate:NADP+ 1-oxoreductase | NADP+ + beta-D-glucose 6-phosphate + 0.00204559 prot_G00139 -> NADPH + H+, proton + Glucono-delta-lactone-6-phosphate | chloroplast | 1.1.1.49 | ATBla_1_1G18270 | -
beta-D-glucose-6-phosphate:NADP+ 1-oxoreductase | NADP+ + beta-D-glucose 6-phosphate + 0.00196267 prot_G00346 -> NADPH + H+, proton + Glucono-delta-lactone-6-phosphate | chloroplast | 1.1.1.49 | ATBla_1_1G32530 | -
beta-D-glucose-6-phosphate:NADP+ 1-oxoreductase | NADP+ + beta-D-glucose 6-phosphate + 0.00195767 prot_G01369 -> NADPH + H+, proton + Glucono-delta-lactone-6-phosphate | chloroplast | 1.1.1.49 | ATBla_1_5G21040 | -
beta-D-glucose-6-phosphate:NADP+ 1-oxoreductase | NADP+ + beta-D-glucose 6-phosphate + 0.00190955 prot_G01494 -> NADPH + H+, proton + Glucono-delta-lactone-6-phosphate | chloroplast | 1.1.1.49 | ATBla_1_5G36060 | -
D-Ribulose-5-phosphate 3-epimerase (reversible) | Xylulose 5-phosphate + 0.000975235 prot_G01252 -> Ribulose 5-phosphate | chloroplast | 5.1.3.1 | ATBla_1_5G60130 | -
D-Ribulose-5-phosphate 3-epimerase | Ribulose 5-phosphate + 0.000975235 prot_G01252 -> Xylulose 5-phosphate | chloroplast | 5.1.3.1 | ATBla_1_5G60130 | -

Subsystem: Oxidative phosphate pentose cycle